reduced_model_ZeLa_P4_Bio144 (LewisLabUCSD/iCHO3K): CYTOCHROME METABOLISM
Organism: an organism or community that the file does not name
4 reactions and 15 genes.

1. Fatty acid omega-hydroxylase, EC 1.14.13.
   H+ + o2 + NADPH + hexadecanoate (n-c16:0) => h2o + NADP+ + omega hydroxy hexadecanoate (n-c16:0)  (cytosol)
   Genes: LOC100767149 or LOC100767921 or LOC100768211 or LOC100768783 or LOC100750743

2. cytochrome P450 2A6
   H+ + o2 + NADPH + coumarin; 2h-1-benzopyran-2-one => h2o + NADP+ + umbelliferone; 7-hydroxy-2h-1-benzopyran-2-one  (cytosol)
   Genes: Cyp2a17 or LOC100772358

3. cytochrome P450 2C18
   H+ + 0.5 o2 + NADPH + antipyrene c => NADP+ + dmantipyrine c + methanol  (cytosol)
   Genes: (LOC100754462 or LOC100755851 or LOC100753681 or LOC100750508 or LOC100771066 or LOC100765891) and Por

4. cytochrome P450 2D6
   H+ + o2 + NADPH + debrisoquine c => h2o + NADP+ + 4hdebrisoquine c  (cytosol)
   Genes: LOC100750508 or LOC100771066 or LOC100751269